Riboflavin metabolism - Vibrio cholerae O1 LMA3984-4
KEGG pathway vcl00740
Organism: Vibrio cholerae O1 LMA3984-4 (Prokaryotes > Bacteria > other Gammaproteobacteria > Vibrio)
Genes are placed on KEGG's reference pathway by orthology. The organism may not use every step.
Class: Metabolism > Metabolism of cofactors and vitamins

Riboflavin biosynthesis, plants and bacteria, GTP => riboflavin/FMN/FAD (module M00125, complete in this genome)
1. GTP => 2,5-Diamino-6-(5-phospho-D-ribosylamino)pyrimidin-4(3H)-one. GTP + 4 H2O <=> Formate + 2,5-Diamino-6-(5-phospho-D-ribosylamino)pyrimidin-4(3H)-one + 2 Orthophosphate (R00425, EC 3.5.4.25). Catalysed by GTP cyclohydrolase II: VCLMA_A1107; 3,4-dihydroxy 2-butanone 4-phosphate synthase / GTP cyclohydrolase II: VCLMA_A1991.
2. 2,5-Diamino-6-(5-phospho-D-ribosylamino)pyrimidin-4(3H)-one => 5-Amino-6-(5'-phosphoribosylamino)uracil. 2,5-Diamino-6-(5-phospho-D-ribosylamino)pyrimidin-4(3H)-one + H2O <=> 5-Amino-6-(5'-phosphoribosylamino)uracil + Ammonia (R03459, EC 3.5.4.26). Catalysed by diaminohydroxyphosphoribosylaminopyrimidine deaminase / 5-amino-6-(5-phosphoribosylamino)uracil reductase: VCLMA_A1993.
3. 5-Amino-6-(5'-phosphoribosylamino)uracil => 5-Amino-6-(5'-phospho-D-ribitylamino)uracil. 5-Amino-6-(5'-phospho-D-ribitylamino)uracil + NADP+ <=> 5-Amino-6-(5'-phosphoribosylamino)uracil + NADPH + H+ (R03458, EC 1.1.1.193). Catalysed by diaminohydroxyphosphoribosylaminopyrimidine deaminase / 5-amino-6-(5-phosphoribosylamino)uracil reductase: VCLMA_A1993.
4. 5-Amino-6-(5'-phospho-D-ribitylamino)uracil => 5-Amino-6-(1-D-ribitylamino)uracil. 5-Amino-6-(5'-phospho-D-ribitylamino)uracil + H2O <=> 5-Amino-6-(1-D-ribitylamino)uracil + Orthophosphate (R07280, EC 3.1.3.104). Catalysed by FMN hydrolase / 5-amino-6-(5-phospho-D-ribitylamino)uracil phosphatase: VCLMA_A0119.
5. New starting compound: D-Ribulose 5-phosphate => L-3,4-Dihydroxybutan-2-one 4-phosphate. D-Ribulose 5-phosphate <=> L-3,4-Dihydroxybutan-2-one 4-phosphate + Formate (R07281, EC 4.1.99.12). Catalysed by 3,4-dihydroxy 2-butanone 4-phosphate synthase: VCLMA_B0809; 3,4-dihydroxy 2-butanone 4-phosphate synthase / GTP cyclohydrolase II: VCLMA_A1991.
6. 5-Amino-6-(1-D-ribitylamino)uracil + L-3,4-Dihydroxybutan-2-one 4-phosphate => 6,7-Dimethyl-8-(D-ribityl)lumazine. 5-Amino-6-(1-D-ribitylamino)uracil + L-3,4-Dihydroxybutan-2-one 4-phosphate <=> 6,7-Dimethyl-8-(D-ribityl)lumazine + 2 H2O + Orthophosphate (R04457, EC 2.5.1.78). Catalysed by 6,7-dimethyl-8-ribityllumazine synthase: VCLMA_A1990.
7. 6,7-Dimethyl-8-(D-ribityl)lumazine => Riboflavin. 2 6,7-Dimethyl-8-(D-ribityl)lumazine <=> Riboflavin + 5-Amino-6-(1-D-ribitylamino)uracil (R00066, EC 2.5.1.9). Catalysed by riboflavin synthase: VCLMA_A1992.
8. Riboflavin => FMN. ATP + Riboflavin <=> ADP + FMN (R00549, EC 2.7.1.26). Catalysed by riboflavin kinase / FMN adenylyltransferase: VCLMA_A0603.
9. FMN => FAD. ATP + FMN <=> Diphosphate + FAD (R00161, EC 2.7.7.2). Catalysed by riboflavin kinase / FMN adenylyltransferase: VCLMA_A0603.

Further reactions
- FMN => Riboflavin. FMN + H2O <=> Riboflavin + Orthophosphate (R00548, EC 3.1.3.102). Catalysed by FMN hydrolase / 5-amino-6-(5-phospho-D-ribitylamino)uracil phosphatase: VCLMA_A0119.
- Riboflavin => Reduced riboflavin. Reduced riboflavin + NADP+ <=> Riboflavin + NADPH + H+ (R05707, EC 1.5.1.41). Catalysed by NAD(P)H-flavin reductase: VCLMA_A0274.
- FMN => Reduced FMN. Reduced FMN + NAD+ <=> FMN + NADH + H+ (R05705, EC 1.5.1.41). Catalysed by NAD(P)H-flavin reductase: VCLMA_A0274.
- Dimethylallyl phosphate + Reduced FMN => Prenylated FMNH2. Dimethylallyl phosphate + Reduced FMN <=> Prenylated FMNH2 + Orthophosphate (R11225, EC 2.5.1.129). Catalysed by flavin prenyltransferase: VCLMA_A2239.
- FMN => Reduced FMN. Reduced FMN + NADP+ <=> FMN + NADPH + H+ (R05706, EC 1.5.1.38). Catalysed by FMN reductase (NADPH): VCLMA_A0632.
- Riboflavin => Reduced riboflavin. Reduced riboflavin + NAD+ <=> Riboflavin + NADH + H+ (R09750, EC 1.5.1.41). Catalysed by NAD(P)H-flavin reductase: VCLMA_A0274.
- Dimethylallyl diphosphate => Dimethylallyl phosphate. Dimethylallyl diphosphate + H2O <=> Dimethylallyl phosphate + Orthophosphate (R12896, EC 3.6.1.-). Catalysed by ADP-ribose diphosphatase: VCLMA_A2138, VCLMA_B0546.

Compounds on the reference map, across all species
FAD; GTP; FMN; D-Ribulose 5-phosphate; Dimethylallyl diphosphate; Riboflavin; Ribitol; Reduced riboflavin; 5-Amino-6-(5'-phosphoribosylamino)uracil; 2,5-Diamino-6-(5-phospho-D-ribosylamino)pyrimidin-4(3H)-one; FADH2; Prenol; Lumichrome; Reduced FMN; Dimethylbenzimidazole; 6,7-Dimethyl-8-(D-ribityl)lumazine; 5-Amino-6-(5'-phospho-D-ribitylamino)uracil; 5-Amino-6-(1-D-ribitylamino)uracil; 7-Hydroxy-6-methyl-8-ribityllumazine; L-3,4-Dihydroxybutan-2-one 4-phosphate; 2-Amino-5-formylamino-6-(5-phospho-D-ribosylamino)pyrimidin-4(3H)-one; 2,5-Diamino-6-(5-phospho-D-ribitylamino)pyrimidin-4(3H)-one; Dimethylallyl phosphate; Prenylated FMNH2

Modules complete in this genome
- Riboflavin biosynthesis, plants and bacteria, GTP => riboflavin/FMN/FAD (M00125)

Related pathways
- Pentose phosphate pathway; Pentose and glucuronate interconversions; Purine metabolism; Porphyrin metabolism; Terpenoid backbone biosynthesis
